De Novo Triacylglycerol Biosynthesis TG(18:1(11Z)/15:0/22:2(13Z,16Z)) (SMP0021689, PW022564)

Organism: Homo sapiens
Category: Metabolic

Reactions and transport:
1. NADH + Dihydroxyacetone phosphate + Hydrogen Ion => NAD + Glycerol 3-phosphate; catalyst: Glycerol-3-phosphate dehydrogenase [NAD(+)], cytoplasmic (GPD1)
2. Glycerol 3-phosphate + cis-Vaccenoyl-CoA => Coenzyme A + LPA(18:1(11Z)/0:0); catalyst: Glycerol-3-phosphate acyltransferase 1, mitochondrial (GPAM)
3. Pentadecanoyl-CoA + LPA(18:1(11Z)/0:0) => Coenzyme A + PA(18:1(11Z)/15:0); catalyst: 1-acyl-sn-glycerol-3-phosphate acyltransferase alpha (AGPAT1)
4. Water + PA(18:1(11Z)/15:0) => DG(18:1(11Z)/15:0/0:0) + Phosphate; catalyst: Phosphatidate phosphatase LPIN1 (LPIN1)
5. DG(18:1(11Z)/15:0/0:0) + Docosadienoyl-CoA => Coenzyme A + TG(18:1(11Z)/15:0/22:2(13Z,16Z)); catalyst: Diacylglycerol O-acyltransferase 1 (DGAT1)

Linked pathways:
Glycolysis via Dihydroxyacetone phosphate

Proteins:
Glycerol-3-phosphate acyltransferase 1, mitochondrial (GPAM, Q9HCL2); Glycerol-3-phosphate dehydrogenase [NAD(+)], cytoplasmic (GPD1, P21695); 1-acyl-sn-glycerol-3-phosphate acyltransferase alpha (AGPAT1, Q99943); Diacylglycerol O-acyltransferase 1 (DGAT1, O75907); Phosphatidate phosphatase LPIN1 (LPIN1, Q14693)

Metabolites:
Coenzyme A; DG(18:1(11Z)/15:0/0:0); Dihydroxyacetone phosphate; Docosadienoyl-CoA; Glycerol 3-phosphate; Hydrogen Ion; LPA(18:1(11Z)/0:0); NAD; NADH; PA(18:1(11Z)/15:0); Pentadecanoyl-CoA; Phosphate; TG(18:1(11Z)/15:0/22:2(13Z,16Z)); Water; cis-Vaccenoyl-CoA

Description:
A triglyceride (TG, triacylglycerol, TAG, or triacylglyceride) is an ester derived from glycerol and three fatty acids. Triglycerides are the main constituents of body fat in humans and other animals, as well as vegetable fat. They are also present in the blood to enable the bidirectional transference of adipose fat and blood glucose from the liver, and are a major component of human skin oils. (Wikipedia) De novo biosynthesis of triglycerides is also known as the phosphatidic acid pathway, and it is mainly associated with the liver and adipose tissue. All membrane-localized enzymes are coloured dark green in the image. First, dihydroxyacetone phosphate (or glycerone phosphate) from glycolysis is used by the cytosolic enzyme glycerol-3-phosphate dehydrogenase [NAD(+)] to synthesize sn-glycerol 3-phosphate. Second, the mitochondrial outer membrane enzyme glycerol-3-phosphate acyltransferase esterifies an acyl-group to the sn-1 position of sn-glycerol 3-phosphate to form 1-acyl-sn-glycerol 3-phosphate (lysophosphatidic acid or LPA). The next three steps are localized to the endoplasmic reticulum membrane. The enzyme 1-acyl-sn-glycerol-3-phosphate acyltransferase converts LPA into phosphatidic acid (1,2-diacyl-sn-glycerol 3-phosphate) by esterifying an acyl-group to the sn-2 position of the glycerol backbone. Next, magnesium-dependent phosphatidate phosphatase catalyzes the conversion of phosphatidic acid into diacylglycerol. Last, the enzyme diacylglycerol O-acyltransferase synthesizes triacylglycerol from diacylglycerol and a fatty acyl-CoA.

References:
PMID 18238778, PMID 21873652, PMID 16214399, PMID 8944226, PMID 24549054, PMID 7772607, PMID 14702039, PMID 17974005